A KEGG organism pathway
Organism: Colwellia sp. Arc7-D (Prokaryotes > Bacteria > other Gammaproteobacteria > Colwellia)
Projected from a reference pathway through KEGG orthologs, so not all of it need apply to this organism.
Only part of this genome's gene assignments is listed here.

Reactions
L-Tyrosine <=> 3-(4-Hydroxyphenyl)pyruvate. L-Tyrosine + 2-Oxoglutarate <=> 3-(4-Hydroxyphenyl)pyruvate + L-Glutamate (R00734, EC 2.6.1.1). Catalysed by aspartate aminotransferase: DBO93_00750, DBO93_18085.
Prephenate => 3-(4-Hydroxyphenyl)pyruvate. Prephenate + NAD+ <=> 3-(4-Hydroxyphenyl)pyruvate + CO2 + NADH + H+ (R01728, EC 1.3.1.12). Catalysed by chorismate mutase / prephenate dehydrogenase: tyrA (DBO93_15570).

This pathway is Novobiocin biosynthesis - Colwellia sp. Arc7-D.
KEGG pathway cola00401
Class: Metabolism > Biosynthesis of other secondary metabolites
